One subsystem of 16bestgem Phaeodactylum tricornutum, a genome-scale metabolic model of Phaeodactylum tricornutum: 4 reactions and 9 genes.

1. Carbon-dioxide:L-glutamine amido-ligase (ADP-forming,
   2 ATP + L-glutamine + hydrogencarbonate + H2O -> L-glutamate + carbamoyl phosphate + 2 ADP + phosphate + 2 H+  (cytosol)
   Genes: (PHATRDRAFT_42625) or (PHATRDRAFT_39528) or (PHATRDRAFT_24195) or (PHATRDRAFT_45673) or (PHATRDRAFT_25183)

2. Carbamoyl-phosphate:L-ornithine carbamoyltransferase
   L-ornithine + carbamoyl phosphate <-> H+ + L-citrulline + phosphate  (cytosol)
   Genes: PHATRDRAFT_30514

3. L-Citrulline:L-aspartate ligase (AMP-forming)
   L-aspartate + L-citrulline + ATP -> H+ + L-arginino-succinate + diphosphate + AMP  (cytosol)
   Genes: PHATR_21116

4. N-(L-Argininosuccinate) arginie-lyase
   L-arginino-succinate <-> L-arginine + fumarate  (cytosol)
   Genes: (PHATRDRAFT_34526) or (PHATRDRAFT_15884)

Genes: PHATRDRAFT_34526, PHATRDRAFT_15884, PHATR_21116, PHATRDRAFT_42625, PHATRDRAFT_39528, PHATRDRAFT_24195, PHATRDRAFT_45673, PHATRDRAFT_25183, PHATRDRAFT_30514

Subsystem: L-arginine biosynthesis IV (archaebacteria)